Fatty acid synthesis in an organism or community that the file does not name
Subsystem of SRR9275182.asm1 (Gibbons-Lab/2021_microbiome_course_data), a genome-scale metabolic model of an organism or community that the file does not name. It holds 4 reactions and 1 gene.
The model file names no subsystems; reactions are grouped by the subsystem or pathway that their identifiers have in BiGG, VMH, KEGG or MetaCyc, so a group may be only a fragment of its pathway.

reaction | equation | compartment | EC | gene rule | PMID
FASC141ACP: Fatty acid biosynthesis (n-C14:1) | Dodecanoyl-ACP (n-C12:0ACP) + 2 H+ + Malonyl-[acyl-carrier protein] + NADPH => Acyl carrier protein + CO2 + H2O + NADP+ + Cis-tetradec-7-enoyl-[acyl-carrier protein] (n-C14:1) | cytosol | - | - | -
KAS13: B-ketoacyl synthetase (octadecanoate) | Acetyl-CoA + 23 H+ + 8 Malonyl CoA + 16 NADPH => 8 CO2 + 9 CoA + 7 H2O + 16 NADP+ + Octadecanoate (n-C18:0) | cytosol | 2.3.1.41 | k141_67_40 | -
KAS17: B-ketoacyl synthetase (n-C18:1) | Acetyl-CoA + 22 H+ + 8 Malonyl CoA + 15 NADPH => 8 CO2 + 9 CoA + 7 H2O + 15 NADP+ + Octadecenoate (n-C18:1) | cytosol | - | k141_67_40 | -
KAS7: B-ketoacyl synthetase (n-C16:1) | Acetyl-CoA + 19 H+ + 7 Malonyl CoA + 13 NADPH => 7 CO2 + 8 CoA + 6 H2O + Hexadecenoate (n-C16:1) + 13 NADP+ | cytosol | - | k141_67_40 | -